Threonine and Lysine Metabolism in an organism or community that the file does not name
Subsystem of SRR9205971.asm1 (Gibbons-Lab/2021_microbiome_course_data), a genome-scale metabolic model of an organism or community that the file does not name. It holds 16 reactions and 21 genes.
The model file names no subsystems; reactions are grouped by the subsystem or pathway that their identifiers have in BiGG, VMH, KEGG or MetaCyc, so a group may be only a fragment of its pathway.

1. Aspartate kinase, EC 2.7.2.4
   L-Aspartate + ATP ⇌ 4-Phospho-L-aspartate + ADP  (cytosol)
   Genes: k141_29_68 or k141_64_128

2. Aspartate-semialdehyde dehydrogenase, EC 1.2.1.11
   L-Aspartate 4-semialdehyde + Nicotinamide adenine dinucleotide phosphate + Phosphate ⇌ 4-Phospho-L-aspartate + H+ + Nicotinamide adenine dinucleotide phosphate - reduced  (cytosol)
   Genes: k141_29_79

3. L-allo-threonine dehydrogenase, EC 1.1.1.381
   L-Allo-threonine + Nicotinamide adenine dinucleotide phosphate ⇌ L-2-Amino-3-oxobutanoate + H+ + Nicotinamide adenine dinucleotide phosphate - reduced  (cytosol)
   Genes: k141_32_98

4. Homoserine dehydrogenase (NADPH), EC 1.1.1.3
   L-Homoserine + Nicotinamide adenine dinucleotide phosphate ⇌ L-Aspartate 4-semialdehyde + H+ + Nicotinamide adenine dinucleotide phosphate - reduced  (cytosol)
   Genes: k141_29_68 or k141_64_128

5. Dihydrodipicolinate synthase
   L-Aspartate 4-semialdehyde + Pyruvate → 2,3-Dihydrodipicolinate + 2 H2O + H+  (cytosol)
   Genes: k141_65_56

6. Dihydrodipicolinate reductase (NADPH), EC 1.3.1.26
   2,3-Dihydrodipicolinate + H+ + Nicotinamide adenine dinucleotide phosphate - reduced → Nicotinamide adenine dinucleotide phosphate + 2,3,4,5-Tetrahydrodipicolinate  (cytosol)
   Genes: k141_64_177

7. Tetrahydrodipicolinate succinylase, EC 2.3.1.117
   H2O + Succinyl-CoA + 2,3,4,5-Tetrahydrodipicolinate → Coenzyme A + N-Succinyl-2-L-amino-6-oxoheptanedioate  (cytosol)
   Genes: k141_29_66 or k141_69_6

8. Succinyldiaminopimelate transaminase, EC 2.6.1.17
   2-Oxoglutarate + N-Succinyl-LL-2,6-diaminoheptanedioate ⇌ L-Glutamate + N-Succinyl-2-L-amino-6-oxoheptanedioate  (cytosol)
   Genes: k141_32_16 or k141_33_30 or k141_64_160 or k141_69_28 or k141_74_62

9. Homoserine kinase, EC 2.7.1.39
   ATP + L-Homoserine → ADP + H+ + O-Phospho-L-homoserine  (cytosol)
   Genes: k141_27_30

10. Threonine synthase, EC 4.2.3.1
   H2O + O-Phospho-L-homoserine → Phosphate + L-Threonine  (cytosol)
   Genes: k141_27_29 or k141_42_2

11. Threonine aldolase, EC 4.1.2.48, 4.1.2.5
   L-Threonine → Acetaldehyde + Glycine  (cytosol)
   Genes: k141_69_46

12. Phospho-L-threonine phosphatase (periplasmic), EC 3.1.3
   H2O + L-Threonine O-3-phosphate → Phosphate + L-Threonine  (periplasm)
   Genes: k141_70_4

13. Succinyl-diaminopimelate desuccinylase, EC 3.5.1.18
   H2O + N-Succinyl-LL-2,6-diaminoheptanedioate → LL-2,6-Diaminoheptanedioate + Succinate  (cytosol)
   Genes: k141_64_20

14. Diaminopimelate epimerase, EC 5.1.1.7
   LL-2,6-Diaminoheptanedioate ⇌ Meso-2,6-Diaminoheptanedioate  (cytosol)
   Genes: k141_44_8

15. Diaminopimelate decarboxylase, EC 4.1.1.20
   Meso-2,6-Diaminoheptanedioate + H+ → CO2 + L-Lysine  (cytosol)
   Genes: k141_64_70

16. L-allo-Threonine Aldolase
   L-Allo-threonine → Acetaldehyde + Glycine  (cytosol)
   Genes: k141_69_46

Genes: k141_29_79, k141_29_68, k141_64_128, k141_32_98, k141_64_70, k141_44_8, k141_64_177, k141_65_56, k141_27_30, k141_70_4, k141_64_20, k141_32_16, k141_33_30, k141_64_160, k141_69_28, k141_74_62, k141_29_66, k141_69_6, k141_69_46, k141_27_29, k141_42_2